Cardiolipin Biosynthesis CL(22:5(7Z,10Z,13Z,16Z,19Z)/18:1(11Z)/22:5(7Z,10Z,13Z,16Z,19Z)/22:6(4Z,7Z,10Z,13Z,16Z,19Z)) (SMP0095554, PW096575)

Organism: Rattus norvegicus
Category: Metabolite Pathway / Metabolic

Description:
Cardiolipin (CL) is an important component of the inner mitochondrial membrane where it constitutes about 20% of the total lipid composition. It is essential for the optimal function of numerous enzymes that are involved in mitochondrial energy metabolism (Wikipedia). Cardiolipin biosynthesis occurs mainly in the mitochondria, but there also exists an alternative synthesis route for CDP-diacylglycerol that takes place in the endoplasmic reticulum. This second route may supplement this pathway. All membrane-localized enzymes are coloured dark green in the image. First, dihydroxyacetone phosphate (or glycerone phosphate) from glycolysis is used by the cytosolic enzyme glycerol-3-phosphate dehydrogenase [NAD(+)] to synthesize sn-glycerol 3-phosphate. Second, the mitochondrial outer membrane enzyme glycerol-3-phosphate acyltransferase esterifies an acyl-group to the sn-1 position of sn-glycerol 3-phosphate to form 1-acyl-sn-glycerol 3-phosphate (lysophosphatidic acid or LPA). Third, the enzyme 1-acyl-sn-glycerol-3-phosphate acyltransferase converts LPA into phosphatidic acid (PA or 1,2-diacyl-sn-glycerol 3-phosphate) by esterifying an acyl-group to the sn-2 position of the glycerol backbone. PA is then transferred to the inner mitochondrial membrane to continue cardiolipin synthesis. Fourth, magnesium-dependent phosphatidate cytidylyltransferase catalyzes the conversion of PA into CDP-diacylglycerol. Fifth, CDP-diacylglycerol--glycerol-3-phosphate 3-phosphatidyltransferase synthesizes phosphatidylglycerophosphate (PGP). Sixth, phosphatidylglycerophosphatase and protein-tyrosine phosphatase dephosphorylates PGP to form phosphatidylglycerol (PG). Last, cardiolipin synthase catalyzes the synthesis of cardiolipin by transferring a phosphatidyl group from a second CDP-diacylglycerol to PG. It requires a divalent metal cation cofactor.

Reactions and transport:
1. NADH + Dihydroxyacetone phosphate + Hydrogen Ion => NAD + Glycerol 3-phosphate; catalysed by Glycerol-3-phosphate dehydrogenase [NAD(+)], cytoplasmic (Gpd1l)
2. Clupanodonoyl-CoA + Glycerol 3-phosphate => Coenzyme A + LPA(22:5(7Z,10Z,13Z,16Z,19Z)/0:0); catalysed by Glycerol-3-phosphate acyltransferase 2, mitochondrial (Gpat2)
3. LPA(22:5(7Z,10Z,13Z,16Z,19Z)/0:0) + cis-Vaccenoyl-CoA => Coenzyme A + PA(22:5(7Z,10Z,13Z,16Z,19Z)/18:1(11Z)); catalysed by 1-acylglycerol-3-phosphate O-acyltransferase 1
4. Transport: PA(22:5(7Z,10Z,13Z,16Z,19Z)/18:1(11Z)) [Mitochondrial Outer Membrane] => PA(22:5(7Z,10Z,13Z,16Z,19Z)/18:1(11Z)) [Mitochondrial Inner Membrane]
5. Cytidine triphosphate + PA(22:5(7Z,10Z,13Z,16Z,19Z)/18:1(11Z)) => CDP-DG(22:5(7Z,10Z,13Z,16Z,19Z)/18:1(11Z)) + Pyrophosphate; catalysed by Phosphatidate cytidylyltransferase (Cds2); EC 2.7.7.41
6. CDP-DG(22:5(7Z,10Z,13Z,16Z,19Z)/18:1(11Z)) + Glycerol 3-phosphate => Cytidine monophosphate + PGP(22:5(7Z,10Z,13Z,16Z,19Z)/18:1(11Z)); catalysed by CDP-diacylglycerol--glycerol-3-phosphate 3-phosphatidyltransferase (Pgs1); EC 2.7.8.5
7. PGP(22:5(7Z,10Z,13Z,16Z,19Z)/18:1(11Z)) + Water => PG(22:5(7Z,10Z,13Z,16Z,19Z)/18:1(11Z)) + Phosphate; catalysed by Phosphatidylglycerophosphatase and protein-tyrosine phosphatase 1 (Ptpmt1)
8. PG(22:5(7Z,10Z,13Z,16Z,19Z)/18:1(11Z)) + CDP-DG(22:5(7Z,10Z,13Z,16Z,19Z)/22:6(4Z,7Z,10Z,13Z,16Z,19Z)) => Cytidine monophosphate + CL(22:5(7Z,10Z,13Z,16Z,19Z)/18:1(11Z)/22:5(7Z,10Z,13Z,16Z,19Z)/22:6(4Z,7Z,10Z,13Z,16Z,19Z)); catalysed by Cardiolipin synthase (CMP-forming) (Crls1)

Linked pathways:
Glycolysis via Dihydroxyacetone phosphate

Proteins:
Phosphatidate cytidylyltransferase (Cds2, G3V8W2); Phosphatidylglycerophosphatase and protein-tyrosine phosphatase 1 (Ptpmt1, G3V7B6); CDP-diacylglycerol--glycerol-3-phosphate 3-phosphatidyltransferase (Pgs1, D4A5W8); Cardiolipin synthase (CMP-forming) (Crls1, Q5U2V5); Glycerol-3-phosphate dehydrogenase [NAD(+)] (Gpd1l, D3ZAP9); Glycerol-3-phosphate acyltransferase 2, mitochondrial (Gpat2, D3ZI76); 1-acylglycerol-3-phosphate O-acyltransferase 1

Metabolites:
CDP-DG(22:5(7Z,10Z,13Z,16Z,19Z)/18:1(11Z)); CDP-DG(22:5(7Z,10Z,13Z,16Z,19Z)/22:6(4Z,7Z,10Z,13Z,16Z,19Z)); CL(22:5(7Z,10Z,13Z,16Z,19Z)/18:1(11Z)/22:5(7Z,10Z,13Z,16Z,19Z)/22:6(4Z,7Z,10Z,13Z,16Z,19Z)); Clupanodonoyl-CoA; Coenzyme A; Cytidine monophosphate; Cytidine triphosphate; Dihydroxyacetone phosphate; Glycerol 3-phosphate; Hydrogen Ion; LPA(22:5(7Z,10Z,13Z,16Z,19Z)/0:0); NAD; NADH; PA(22:5(7Z,10Z,13Z,16Z,19Z)/18:1(11Z)); PG(22:5(7Z,10Z,13Z,16Z,19Z)/18:1(11Z)); PGP(22:5(7Z,10Z,13Z,16Z,19Z)/18:1(11Z)); Phosphate; Pyrophosphate; Water; cis-Vaccenoyl-CoA

References:
PMID 15057822, PMID 22673903, PMID 15489334, PMID 15632090